Nitrogen metabolism - Pandoraea sp. XY-2
KEGG pathway pand00910
Organism: Pandoraea sp. XY-2 (Prokaryotes > Bacteria > Betaproteobacteria > Pandoraea)
Projected from a reference pathway through KEGG orthologs, so not all of it need apply to this organism.
Class: Metabolism > Energy metabolism

[Assimilatory nitrate reduction, nitrate => ammonia (module M00531, complete in this genome)]
Step 1: Nitrate <=> Nitrite. Nitrite + Acceptor + H2O <=> Nitrate + Reduced acceptor (R00798, EC 1.7.99.-). Catalysed by nitrate reductase / nitrite oxidoreductase, beta subunit: narH (DRB87_11825); assimilatory nitrate reductase catalytic subunit: DRB87_16920; nitrate reductase gamma subunit: narI (DRB87_11815).
Step 2: Nitrite => Ammonia. Ammonia + 3 NAD+ + 2 H2O <=> Nitrite + 3 NADH + 3 H+ (R00787, EC 1.7.1.4). Catalysed by nitrite reductase [NAD(P)H] small subunit: nirD (DRB87_16925); nitrite reductase [NAD(P)H] large subunit: DRB87_16930. Alternatively: Ammonia + 3 NADP+ + 2 H2O <=> Nitrite + 3 NADPH + 3 H+ (R00789, EC 1.7.1.4). Catalysed by nitrite reductase [NAD(P)H] small subunit: nirD; nitrite reductase [NAD(P)H] large subunit: DRB87_16930.

[Further reactions]
  Nitrate => Nitrite. Nitrate + Hydroquinone <=> Nitrite + Quinone + H2O (R09497, EC 1.7.5.1). Catalysed by nitrate reductase / nitrite oxidoreductase, beta subunit: narH; nitrate reductase gamma subunit: narI.
  Ammonia => L-Glutamine. ATP + L-Glutamate + Ammonia <=> ADP + Orthophosphate + L-Glutamine (R00253, EC 6.3.1.2). Catalysed by glutamine synthetase: glnA (DRB87_09450).
  L-Glutamate <=> Ammonia. L-Glutamate + NAD+ + H2O <=> 2-Oxoglutarate + Ammonia + NADH + H+ (R00243, EC 1.4.1.2). Catalysed by glutamate dehydrogenase: DRB87_15415.
  L-Glutamate <=> Ammonia. L-Glutamate + NADP+ + H2O <=> 2-Oxoglutarate + Ammonia + NADPH + H+ (R00248, EC 1.4.1.13). Catalysed by glutamate synthase (NADPH) large chain: DRB87_21155.
  L-Glutamine => L-Glutamate. 2 L-Glutamate + NADP+ <=> L-Glutamine + 2-Oxoglutarate + NADPH + H+ (R00114, EC 1.4.1.13). Catalysed by glutamate synthase (NADPH) large chain: DRB87_21155.
  CO2 => HCO3-. HCO3- + H+ <=> CO2 + H2O (R10092, EC 4.2.1.1). Catalysed by carbonic anhydrase: DRB87_02105.
  HCO3- + Cyanate => Carbamate. Cyanate + H+ + HCO3- <=> CO2 + Carbamate (R03546, EC 4.2.1.104). Catalysed by cyanate lyase: cynS (DRB87_07230).
  2-Nitropropane => Nitrite. Ethylnitronate + Oxygen + Reduced FMN <=> Acetaldehyde + Nitrite + FMN + H2O (R00025, EC 1.13.12.16). Catalysed by nitronate monooxygenase: DRB87_01975, DRB87_06605, DRB87_10705.
  Formamide => Ammonia + Formate. Formamide + H2O <=> Formate + Ammonia (R00524, EC 3.5.1.49). Catalysed by formamidase: DRB87_00725.

[Other genes on the map]
  DRB87_14500: MFS transporter [K02575]
  DRB87_07245: nitrate ABC transporter substrate-binding protein [K15576]
  ntrB (DRB87_07240): nitrate ABC transporter, permease protein [K15577]
  DRB87_07235: ABC transporter ATP-binding protein [K15578; EC 7.3.2.4]

[Modules complete in this genome]
  Assimilatory nitrate reduction, nitrate => ammonia (M00531)
